Glucosinolate biosynthesis in Lactobacillus johnsonii (strain CNCM I-12250 / La1 / NCC 533)
Subsystem of Path2Models BMID000000140939, a genome-scale metabolic model of Lactobacillus johnsonii (strain CNCM I-12250 / La1 / NCC 533). It holds 3 reactions.
The model assigns no subsystems; reactions are grouped by the KEGG pathway of their KEGG reaction, so a group may be only a fragment of its pathway. Arrows are two-way because the pipeline did not curate directions.

- 2-oxoglutarate + L-isoleucine zwitterion <-> (S)-3-methyl-2-oxovalerate + L-glutamate in the intracellular. L-Isoleucine:2-oxoglutarate aminotransferase (EC 2.6.1.42, 2.6.1.67), no gene assigned.
- 4-methyl-2-oxopentanoate + L-glutamate <-> L-leucine zwitterion + 2-oxoglutarate in the intracellular. L-Leucine:2-oxoglutarate aminotransferase (EC 2.6.1.42, 2.6.1.6, 2.6.1.67), no gene assigned.
- 3-methyl-2-oxobutanoate + L-glutamate <-> L-valine zwitterion + 2-oxoglutarate in the intracellular. L-Valine:2-oxoglutarate aminotransferase (EC 2.6.1.42, 2.6.1.6), no gene assigned.